AGORA2 Salmonella enterica subsp enterica serovar Enteritidis str 17927: Fructose and mannose metabolism
Organism: Salmonella enterica subsp enterica serovar Enteritidis str 17927
28 reactions and 58 genes.

1. alpha-D-mannosyl-3-phosphoglycerate phosphohydrolase (AMPGPH)
   2-(alpha-D-Mannosyl)-3-phosphoglycerate + H2O <=> H+ + 2(alpha-D-Mannosyl)-D-glycerate + phosphate  (cytosol)
   Genes: WP_000127031.1

2. ATP:erythritol 4-phosphotransferase (ETLPT)
   ATP + Erythritol <=> ADP + D-Erythritol 4-phosphate  (cytosol)
   Genes: SEEE7927_RS40230 or WP_000136809.1

3. Fructose-2, 6-Bisphosphate 2-Phosphatase (FBP26), EC 3.1.3.46
   beta-D-fructofuranose 2,6-bisphosphate(4-) + H2O => D-Fructose 6-phosphate + phosphate  (cytosol)
   Genes: SEEE7927_RS29525 or SEEE7927_RS40140 or SEEE7927_RS29880

4. ADP:D-fructose-6-phosphate 1-phosphotransferase (ADP1P)
   ADP + D-Fructose 6-phosphate <=> AMP + D-Fructose 1,6-bisphosphate + H+  (cytosol)
   Genes: SEEE7927_RS39580 or WP_000844728.1 or SEEE7927_RS43505 or WP_000350272.1 or WP_001520529.1

5. mannitol-1-phosphate 5-dehydrogenase (M1PD), EC 1.1.1.17
   D-Mannitol 1-phosphate + NAD+ <=> D-Fructose 6-phosphate + H+ + NADH  (cytosol)
   Genes: (WP_016699080.1 or SEEE7927_RS30935) or (SEEE7927_RS30935 or WP_016699080.1)

6. Mannose-6-Phosphate Isomerase (MAN6PI), EC 5.3.1.8
   D-Mannose 6-phosphate <=> D-Fructose 6-phosphate  (cytosol)
   Genes: SEEE7927_RS41285 or SEEE7927_RS40300 or WP_001170622.1 or SEEE7927_RS33695 or SEEE7927_RS41395

7. sorbitol-6-phosphate dehydrogenase (SBTPD), EC 1.1.1.140
   NAD+ + D-Sorbitol 6-phosphate <=> D-Fructose 6-phosphate + H+ + NADH  (cytosol)
   Genes: SEEE7927_RS35320 or SEEE7927_RS35320

8. L-fucose isomerase (FCI), EC 5.3.1.25
   L-fucose <=> L-fuculose  (cytosol)
   Genes: WP_000724134.1 or SEEE7927_RS36035

9. L-fuculokinase (FCLK), EC 2.7.1.51
   ATP + L-fuculose => ADP + L-Fuculose 1-phosphate + H+  (cytosol)
   Genes: SEEE7927_RS36040 or WP_000806786.1

10. L-fuculose 1-phosphate aldolase (FCLPA), EC 4.1.2.17
   L-Fuculose 1-phosphate <=> Dihydroxyacetone phosphate + (S)-lactaldehyde  (cytosol)
   Genes: SEEE7927_RS36025 or SEEE7927_RS34645

11. D-Fructose 1-Phosphate D-Glyceraldehyde-3-Phosphate-Lyase (FBA2), EC 4.1.2.13
   D-Fructose 1-phosphate <=> Dihydroxyacetone phosphate + D-Glyceraldehyde  (cytosol)
   Genes: SEEE7927_RS36500

12. Rhamnulose-1-phosphate aldolase (RMPA), EC 4.1.2.19
   L-Rhamnulose 1-phosphate <=> Dihydroxyacetone phosphate + (S)-lactaldehyde  (cytosol)
   Genes: WP_001179690.1 or SEEE7927_RS40430

13. Triokinase (TRIOK), EC 2.7.1.28
   ATP + D-Glyceraldehyde => ADP + Glyceraldehyde 3-phosphate + H+  (cytosol)
   Genes: WP_000706327.1 or WP_000706370.1 or SEEE7927_RS35955 or SEEE7927_RS30020 or SEEE7927_RS28500 or WP_000706485.1

14. Fucokinase (FK), EC 2.7.1.52
   ATP + L-fucose => ADP + L-Fucose 1-phosphate + H+  (cytosol)
   Genes: SEEE7927_RS40815 or WP_000091249.1

15. Mannose-1-Phosphate Guanylyltransferase (GDP) (MAN1PT2), EC 2.7.7.22
   GDP + H+ + D-Mannose 1-phosphate => GDP-alpha-D-mannose(2-) + phosphate  (cytosol)
   Genes: (SEEE7927_RS41395 or SEEE7927_RS41285) or (SEEE7927_RS41285 or SEEE7927_RS41395)

16. GDP-D-Mannose Dehydratase (GMAND), EC 4.2.1.47
   GDP-alpha-D-mannose(2-) => GDP-4-dehydro-6-deoxy-alpha-D-mannose(2-) + H2O  (cytosol)
   Genes: SEEE7927_RS41265 or WP_000048160.1

17. GDP-L-Fucose Synthase (GFUCS), EC 1.1.1.271
   GDP-4-dehydro-6-deoxy-alpha-D-mannose(2-) + H+ + NADPH => GDP-L-fucose(2-) + NADP+  (cytosol)
   Genes: SEEE7927_RS41270

18. Alpha-galactosidase (EC 3.2.1.22) (MANA4)
   H2O + mannotriose (beta-1,4) <=> D-Galactose + Melibiose  (cytosol)
   Genes: SEEE7927_RS44895

19. mannitol:NAD+ 1-oxidoreductase (MNLOR)
   D-Mannitol + NAD+ <=> H+ + D-Mannose + NADH  (cytosol)
   Genes: WP_000965537.1

20. Hexokinase (D-Mannose:ATP) (HEX4), EC 2.7.1.1, 2.7.1.7
   ATP + D-Mannose => ADP + H+ + D-Mannose 6-phosphate  (cytosol)

21. Phosphomannomutase (PMANM), EC 5.4.2.8
   D-Mannose 1-phosphate <=> D-Mannose 6-phosphate  (cytosol)
   Genes: SEEE7927_RS41290 or WP_001103643.1 or SEEE7927_RS41400

22. L-rhamnose isomerase (RMI), EC 5.3.1.14
   L-Rhamnose <=> L-Rhamnulose  (cytosol)
   Genes: (WP_000211478.1 or SEEE7927_RS40425) or (WP_000211478.1 or SEEE7927_RS40425)

23. rhamnulokinase (RMK), EC 2.7.1.5
   ATP + L-Rhamnulose => ADP + H+ + L-Rhamnulose 1-phosphate  (cytosol)
   Genes: WP_000143967.1 or SEEE7927_RS40420

24. D-Sorbitol Dehydrogenase (D-Fructose Producing) (SBTD_D2), EC 1.1.1.14, 1.1.1.15
   NAD+ + D-glucitol => D-Fructose + H+ + NADH  (cytosol)

25. Hexokinase (D-Fructose:ATP) (HEX7), EC 2.7.1.1, 2.7.1.4
   ATP + D-Fructose => ADP + D-Fructose 6-phosphate + H+  (cytosol)
   Genes: SEEE7927_RS40320 or WP_001219273.1

26. Ketohexokinase (KHK), EC 2.7.1.3
   ATP + D-Fructose => ADP + D-Fructose 1-phosphate + H+  (cytosol)
   Genes: SEEE7927_RS33120

27. xylose isomerase (XYLI2), EC 5.3.1.5
   D-glucose <=> D-Fructose  (cytosol)
   Genes: (WP_001149563.1 or SEEE7927_RS31060) or (WP_000790036.1 or SEEE7927_RS44515)

28. salicylaldehyde:NAD+ oxidoreductase (SCALDOR)
   H2O + NAD+ + Salicylaldehyde <=> 2 H+ + NADH + Salicylic acid, o-Hydroxybenzoic acid  (cytosol)
   Genes: WP_001289141.1 or WP_000799940.1 or SEEE7927_RS31670

Genes: SEEE7927_RS39580, WP_000844728.1, SEEE7927_RS43505, WP_000350272.1, WP_001520529.1, WP_000127031.1, SEEE7927_RS40230, WP_000136809.1, SEEE7927_RS36500, SEEE7927_RS29525, SEEE7927_RS40140, SEEE7927_RS29880, WP_000724134.1, SEEE7927_RS36035, SEEE7927_RS36040, WP_000806786.1, SEEE7927_RS36025, SEEE7927_RS34645, SEEE7927_RS40815, WP_000091249.1, SEEE7927_RS41270, SEEE7927_RS41265, WP_000048160.1, SEEE7927_RS40320, WP_001219273.1, SEEE7927_RS33120, WP_016699080.1, SEEE7927_RS30935, SEEE7927_RS41395, SEEE7927_RS41285, SEEE7927_RS40300, WP_001170622.1, SEEE7927_RS33695, SEEE7927_RS44895, WP_000965537.1, SEEE7927_RS41290, WP_001103643.1, SEEE7927_RS41400, WP_000211478.1, SEEE7927_RS40425, WP_000143967.1, SEEE7927_RS40420, WP_001179690.1, SEEE7927_RS40430, SEEE7927_RS35320, WP_001289141.1, WP_000799940.1, SEEE7927_RS31670, WP_000706327.1, WP_000706370.1, SEEE7927_RS35955, SEEE7927_RS30020, SEEE7927_RS28500, WP_000706485.1, WP_001149563.1, SEEE7927_RS31060, WP_000790036.1, SEEE7927_RS44515